Organism: Mus musculus
Category: Metabolic
Propagated by homology from PW039294

Summary
A triglyceride (TG, triacylglycerol, TAG, or triacylglyceride) is an ester derived from glycerol and three fatty acids. Triglycerides are the main constituents of body fat in humans and other animals, as well as vegetable fat. They are also present in the blood to enable the bidirectional transference of adipose fat and blood glucose from the liver, and are a major component of human skin oils. (Wikipedia) De novo biosynthesis of triglycerides is also known as the phosphatidic acid pathway, and it is mainly associated with the liver and adipose tissue. All membrane-localized enzymes are coloured dark green in the image. First, dihydroxyacetone phosphate (or glycerone phosphate) from glycolysis is used by the cytosolic enzyme glycerol-3-phosphate dehydrogenase [NAD(+)] to synthesize sn-glycerol 3-phosphate. Second, the mitochondrial outer membrane enzyme glycerol-3-phosphate acyltransferase esterifies an acyl-group to the sn-1 position of sn-glycerol 3-phosphate to form 1-acyl-sn-glycerol 3-phosphate (lysophosphatidic acid or LPA). The next three steps are localized to the endoplasmic reticulum membrane. The enzyme 1-acyl-sn-glycerol-3-phosphate acyltransferase converts LPA into phosphatidic acid (1,2-diacyl-sn-glycerol 3-phosphate) by esterifying an acyl-group to the sn-2 position of the glycerol backbone. Next, magnesium-dependent phosphatidate phosphatase catalyzes the conversion of phosphatidic acid into diacylglycerol. Last, the enzyme diacylglycerol O-acyltransferase synthesizes triacylglycerol from diacylglycerol and a fatty acyl-CoA.

Proteins
Glycerol-3-phosphate dehydrogenase [NAD(+)], cytoplasmic (Gpd1, P13707)

Metabolites
Anteisoheneicosanoyl-CoA; Coenzyme A; DG(a-21:0/i-12:0/0:0); Dihydroxyacetone phosphate; Glycerol 3-phosphate; Hydrogen Ion; Isododecanoyl-CoA; LysoPA(a-21:0/0:0); NAD; NADH; PA(a-21:0/i-12:0); Phosphate; Tetradecanoyl-CoA ; TG(a-21:0/i-12:0/14:0); Water

Reactions among these elements
1. Dihydroxyacetone phosphate + NADH => Glycerol 3-phosphate + NAD; enzyme: Glycerol-3-phosphate dehydrogenase [NAD(+)], cytoplasmic (Gpd1)
2. Anteisoheneicosanoyl-CoA + Glycerol 3-phosphate => Coenzyme A + LysoPA(a-21:0/0:0); enzyme: Glycerol-3-phosphate acyltransferase (Gpam)
3. LysoPA(a-21:0/0:0) + Isododecanoyl-CoA => Coenzyme A + PA(a-21:0/i-12:0); enzyme: 1-Acyl-sn-glycerol-3-phosphate acyltransferase (Agpat2)
4. PA(a-21:0/i-12:0) + Water => DG(a-21:0/i-12:0/0:0) + Phosphate; enzyme: Phosphatidate phosphatase (Lpin1)
5. DG(a-21:0/i-12:0/0:0) + Tetradecanoyl-CoA  => TG(a-21:0/i-12:0/14:0) + Coenzyme A; enzyme: Diacylglycerol O-acyltransferase

Pathway: De Novo Triacylglycerol Biosynthesis TG(a-21:0/i-12:0/14:0) (PW148126)